Redox Metabolism in an organism or community that the file does not name
Subsystem of SRR9274925.asm1 (Gibbons-Lab/2021_microbiome_course_data), a genome-scale metabolic model of an organism or community that the file does not name. It holds 5 reactions and 4 genes.
The model file names no subsystems; reactions are grouped by the subsystem or pathway that their identifiers have in BiGG, VMH, KEGG or MetaCyc, so a group may be only a fragment of its pathway.

1. Aldehyde dehydrogenase  formaldehyde  NAD, EC 1.2.1.46
   Formaldehyde + H2O + NAD+ => Formate + 2 H+ + NADH  (cytosol)
   Genes: k141_19_25
   Rhea 16425, 16426; KEGG R00604; MetaNetX MNXR95732

2. CYTBD2
   2 H+ [cytosol] + Menaquinol 8 [cytosol] + 0.5 O2 [cytosol] => H2O [cytosol] + 2 H+ [extracellular space] + Menaquinone 8 [cytosol]
   Genes: k141_24_7
   MetaNetX MNXR97032

3. Formyl coa hydrolase, EC 3.1.2.10
   Formyl-CoA(4-) + H2O => CoA + Formate + H+  (cytosol)
   Genes: k141_11_17
   Rhea 19741, 19742; KEGG R00521; MetaNetX MNXR99473

4. CMCBTFL
   Carboxymycobactin T (R=8 carbon, final carbon is carboxyl group) [cytosol] + Iron (Fe3+) [extracellular space] => Iron(III) chelated carboxymycobactin T (R=8 carbon, final carbon is carboxyl group) [cytosol]
   Genes: k141_39_66
   MetaNetX MNXR96798

5. CMCBTFU
   Iron(III) chelated carboxymycobactin T (R=8 carbon, final carbon is carboxyl group) => Carboxymycobactin T (R=8 carbon, final carbon is carboxyl group) + Iron (Fe3+) + H+  (cytosol)
   Genes: k141_39_66
   MetaNetX MNXR96799